toluene degradation to benzoate in an organism or community that the file does not name
Subsystem of SRR22360839_bin.14 (ParkinsonLab/Chicken_microbiome), a genome-scale metabolic model of an organism or community that the file does not name. It holds 8 reactions and 3 genes.

reaction | equation | compartment | EC | gene rule | PMID
4-hydroxybenzaldehyde:NAD+ oxidoreductase | H2O + NAD + p-Hydroxybenzaldehyde <-> 2 H+ + NADH + 4-Hydroxybenzoate | cytosol | 1.2.1.28 | k141_126325_3345_1930 | -
Benzaldehyde:NAD+ oxidoreductase | H2O + NAD + Benzaldehyde <-> 2 H+ + NADH + Benzoate | cytosol | 1.2.1.29 | k141_126325_3360_1996 | -
Phenylethylalcohol:NAD+ oxidoreductase | NAD + 2-phenylethanol <-> H+ + NADH + alpha-Tolualdehyde | cytosol | 1.1.1.1 | k141_13032_2514_1303 | -
4-Hydroxyphenylethanol:NAD+ oxidoreductase | NAD + Tyrosol <-> H+ + NADH + 4-Hydroxyphenylacetaldehyde | cytosol | 1.1.1.1 | k141_13032_2514_1303 | -
p-Methylbenzaldehyde:NADP+ oxidoreductase | H2O + NADP + p-Tolualdehyde <-> 2 H+ + NADPH + Toluate | cytosol | 1.2.1.28 | k141_126325_3345_1930 | -
rxn03934 | H2O + NADP + o-Tolualdehyde <-> 2 H+ + NADPH + o-Toluate | cytosol | 1.2.1.28 | k141_126325_3345_1930 | -
rxn03935 | H2O + NADP + m-Tolualdehyde <-> 2 H+ + NADPH + m-toluate | cytosol | 1.2.1.28 | k141_126325_3345_1930 | -
3-hydroxybenzaldehyde:NAD+ oxidoreductase | H2O + NAD + 3-Hydroxybenzaldehyde <-> 2 H+ + NADH + 3-Hydroxybenzoate | cytosol | 1.2.1.28 | k141_126325_3345_1930 | -

Genes: k141_126325_3345_1930, k141_126325_3360_1996, k141_13032_2514_1303